One subsystem of 253.52 (emmamglass/ProbioticsAndWomensHealth), a genome-scale metabolic model of Chryseobacterium indologenes: 3 reactions and 2 genes.
The model file names no subsystems; reactions are grouped by the subsystem or pathway that their identifiers have in BiGG, VMH, KEGG or MetaCyc, so a group may be only a fragment of its pathway.
Gene identifiers with a prefix, such as cio:CEQ15_21250, appear to be sequence matches in KEGG and can belong to other species.

1. rxn07689, EC 2.3.1.16
   (+)-7-Isojasmonic acid CoA + Acetyl-CoA ⇌ 3-Oxo-OPC4-CoA + CoA  (cytosol)
   Genes: cio:CEQ15_21250 or cio:CEQ15_05460

2. rxn07681, EC 2.3.1.16
   OPC6-CoA + Acetyl-CoA ⇌ 3-Oxo-OPC8-CoA + CoA  (cytosol)
   Genes: cio:CEQ15_21250 or cio:CEQ15_05460

3. rxn07685, EC 2.3.1.16
   OPC4-CoA + Acetyl-CoA ⇌ 3-Oxo-OPC6-CoA + CoA  (cytosol)
   Genes: cio:CEQ15_21250 or cio:CEQ15_05460

Genes: cio:CEQ15_21250, cio:CEQ15_05460

Subsystem: alpha-Linolenic acid metabolism